Path2Models BMID000000141062: Tyrosine metabolism
Organism: Klebsiella pneumoniae subsp. pneumoniae (strain HS11286)
22 reactions and 23 genes.
The model assigns no subsystems; reactions are grouped by the KEGG pathway of their KEGG reaction, so a group may be only a fragment of its pathway. Arrows are two-way because the pipeline did not curate directions.

1. Succinate-semialdehyde:NADP+ oxidoreductase (MNXR4910_i), EC 1.2.1.16, 1.2.1.79
   2 H(+) + succinate(2-) + NADPH ⇌ 4-oxobutanoate + H2O + NADP(+)  (intracellular)
   Genes: KPHS_06180 or KPHS_09820 or KPHS_18850
   KEGG R00714

2. 5-carboxymethyl-2-hydroxymuconic-semialdehyde:NADP+ oxidoreductase (MNXR59642_i), EC 1.1.1.312, 1.2.1.45
   H(+) + H(+) + (3E)-5-oxopent-3-ene-1,2,5-tricarboxylate + NADPH ⇌ 5-Carboxymethyl-2-hydroxymuconic semialdehyde + H2O + NADP(+)  (intracellular)
   Genes: KPHS_06330
   KEGG R04419

3. 3,4-Dihydroxyphenylacetate:oxygen 2,3-oxidoreductase (decyclizing) (MNXR56777_i), EC 1.13.11.15
   H(+) + 5-Carboxymethyl-2-hydroxymuconic semialdehyde ⇌ dioxygen + (3,4-dihydroxyphenyl)acetate  (intracellular)
   Genes: KPHS_06320
   KEGG R03303

4. 4-hydroxyphenylacetate,NADH:oxygen oxidoreductase (3-hydroxylating) (MNXR10295_i), EC 1.14.14.9
   H2O + (3,4-dihydroxyphenyl)acetate + NAD(+) ⇌ H(+) + NADH(2-) + dioxygen + 4-hydroxyphenylacetate  (intracellular)
   Genes: KPHS_06250 or KPHS_06260
   KEGG R02698

5. Succinate-semialdehyde:NAD+ oxidoreductase (MNXR4909_i), EC 1.2.1.16, 1.2.1.24
   2 H(+) + NADH(2-) + succinate(2-) ⇌ 4-oxobutanoate + H2O + NAD(+)  (intracellular)
   Genes: KPHS_06180 or KPHS_09820 or KPHS_18850
   KEGG R00713

6. 3,4-dihydroxyphenylethyleneglycol:NAD+ oxidoreductase (MNXR111_i), EC 1.1.1.1
   3,4-dihydroxyphenylethyleneglycol + NAD(+) ⇌ H(+) + NADH(2-) + 3,4-dihydroxymandelaldehyde  (intracellular)
   Genes: KPHS_28230 or KPHS_29300 or KPHS_31950
   KEGG R04880

7. 3-Hydroxyphenylacetate,NADH:oxygen oxidoreductase (3-hydroxylating) (MNXR15304_i), EC 1.14.14.9
   H2O + (3,4-dihydroxyphenyl)acetate + NAD(+) ⇌ H(+) + NADH(2-) + 3-hydroxyphenylacetate + dioxygen  (intracellular)
   Genes: KPHS_06250 or KPHS_06260
   KEGG R03299

8. 5-carboxymethyl-2-hydroxymuconic-semialdehyde:NAD+ oxidoreductase (MNXR56603_i), EC 1.1.1.312, 1.2.1.45, 1.2.1.60
   2 H(+) + NADH(2-) + (3E)-5-oxopent-3-ene-1,2,5-tricarboxylate ⇌ 5-Carboxymethyl-2-hydroxymuconic semialdehyde + H2O + NAD(+)  (intracellular)
   Genes: KPHS_06330
   KEGG R04418

9. 4-Hydroxyphenylethanol:NAD+ oxidoreductase (MNXR15629_i), EC 1.1.1.1, 1.1.1.90
   H(+) + NADH(2-) + (4-hydroxyphenyl)acetaldehyde ⇌ 2-(4-hydroxyphenyl)ethanol + NAD(+)  (intracellular)
   Genes: KPHS_29230
   KEGG R04304

10. 4-Hydroxyphenylpyruvate:oxygen oxidoreductase (hydroxylating,decarboxylating) (MNXR120_i), EC 1.13.11.27
   CO(2) + homogentisate ⇌ 3-(4-hydroxyphenyl)pyruvate + dioxygen  (intracellular)
   Genes: KPHS_31130
   KEGG R02521

11. L-tyrosine:2-oxoglutarate aminotransferase (MNXR32524_i), EC 2.6.1.1, 2.6.1.5, 2.6.1.57, 2.6.1.9
   2-oxoglutarate + L-tyrosine zwitterion ⇌ 3-(4-hydroxyphenyl)pyruvate + L-glutamate  (intracellular)
   Genes: KPHS_18360 or KPHS_35380 or KPHS_02780 or KPHS_23390
   KEGG R00734

12. L-Tyrosine:oxygen oxidoreductase (deaminating) (MNXR14134_i), EC 1.4.3.2
   H(+) + H2O + dioxygen + L-tyrosine zwitterion ⇌ H(+) + NH4(+) + 3-(4-hydroxyphenyl)pyruvate + hydrogen peroxide  (intracellular)
   Genes: KPHS_02780 or KPHS_18360 or KPHS_23390 or KPHS_35380
   KEGG R00729

13. L-tyrosine:pyruvate aminotransferase (MNXR18726_i), EC 2.6.1.58
   pyruvate + L-tyrosine zwitterion ⇌ 3-(4-hydroxyphenyl)pyruvate + L-alanine zwitterion  (intracellular)
   Genes: KPHS_02780 or KPHS_18360 or KPHS_23390 or KPHS_35380
   KEGG R09254

14. Tyramine:oxygen oxidoreductase(deaminating)(flavin-containing) (MNXR5174_i), EC 1.4.3.21, 1.4.3.22, 1.4.3.4, 1.4.3.6, 1.4.9.2
   H2O + dioxygen + tyramine ⇌ NH4(+) + hydrogen peroxide + (4-hydroxyphenyl)acetaldehyde  (intracellular)
   Genes: KPHS_23670
   KEGG R02382

15. 4-(2-Aminoethyl)-1,2-benzenediol:oxygen oxidoreductase(deaminating)(flavin-containing) (MNXR222_i), EC 1.4.3.21, 1.4.3.4, 1.4.3.6, 1.4.9.2
   H2O + dopamine + dioxygen ⇌ 3,4-dihydroxyphenylacetaldehyde + NH4(+) + hydrogen peroxide  (intracellular)
   Genes: KPHS_23670
   KEGG R04300

16. 4-hydroxy-2-oxo-heptandioate succinate semialdehyde-lyase (pyruvate-forming) (MNXR59271_i), EC 4.1.2.-, 4.1.2.n4
   4-oxobutanoate + pyruvate ⇌ 4-hydroxy-2-ketopimelate  (intracellular)
   Genes: KPHS_06290
   KEGG R01645, R01647

17. R04895 (MNXR59732_i), EC 4.2.1.-
   2-oxohept-3-enedioate + H2O ⇌ 4-hydroxy-2-ketopimelate  (intracellular)
   Genes: KPHS_06300
   KEGG R04895, R06897

18. R04131 (MNXR59607_i), EC 4.2.1.-
   H2O + 2-Oxohept-3-enedioate ⇌ 4-hydroxy-2-ketopimelate  (intracellular)
   Genes: KPHS_06300
   KEGG R04131, R04132

19. 5-Carboxymethyl-2-hydroxymuconate delta2,delta4-2-oxo,delta3-isomerase (MNXR41530_i), EC 5.3.3.10
   (3E)-5-oxopent-3-ene-1,2,5-tricarboxylate ⇌ 5-Carboxy-2-oxohept-3-enedioate  (intracellular)
   Genes: KPHS_06310
   KEGG R04379

20. 5-oxopent-3-ene-1,2,5-tricarboxylate carboxy-lyase (MNXR41531_i), EC 4.1.1.68
   H(+) + 5-Carboxy-2-oxohept-3-enedioate ⇌ CO(2) + 2-oxohept-3-enedioate  (intracellular)
   Genes: KPHS_06340 or KPHS_06350
   KEGG R04380

21. R04134 (MNXR41433_i), EC 5.3.3.-
   2-oxohept-3-enedioate ⇌ 2-Oxohept-3-enedioate  (intracellular)
   Genes: KPHS_06340 or KPHS_06350
   KEGG R04134

22. R03943 (MNXR41372_i), EC 2.1.1.-
   H(+) + S-adenosyl-L-homocysteine + Hordenine ⇌ S-adenosyl-L-methionine + N-methyltyraminium  (intracellular)
   Genes: KPHS_23850
   KEGG R03943

Genes: KPHS_31130, KPHS_06180, KPHS_09820, KPHS_18850, KPHS_28230, KPHS_29300, KPHS_31950, KPHS_06320, KPHS_06250, KPHS_06260, KPHS_18360, KPHS_35380, KPHS_02780, KPHS_23390, KPHS_06310, KPHS_06340, KPHS_06350, KPHS_06300, KPHS_06290, KPHS_06330, KPHS_29230, KPHS_23670, KPHS_23850